Pathway: 2-Oxocarboxylic acid metabolism - Bombus vancouverensis nearcticus
KEGG pathway bvan01210
Organism: Bombus vancouverensis nearcticus (Eukaryotes > Animals > Insects > Hymenoptera)
Derived from the reference map by orthology, which does not show that the pathway is active here.
Class: Pathway map

2-Oxocarboxylic acids, also called 2-oxo acids and alpha-keto acids, are the most elementary set of metabolites that includes pyruvate (2-oxopropanoate), 2-oxobutanoate, oxaloacetate (2-oxosuccinate) and 2-oxoglutarate. This diagram illustrates the architecture of chain extension and modification reaction modules for 2-oxocarboxylic acids. The chain extension module RM001 is a tricarboxylic pathway where acetyl-CoA derived carbon is used to extend the chain length by one. The chain modification modules RM002 (including RM032) and RM033, together with a reductive amination step (RC00006 or RC00036), generate basic and branched-chain amino acids, respectively. The modification module RM030 is used in the biosynthesis of glucosinolates, a class of plant secondary metabolites, for conversion to oxime followed by addition of thio-glucose moiety. Furthermore, the chain extension from 2-oxoadipate to 2-oxosuberate is followed by coenzyme B biosynthesis in methonogenic archaea.

## Citrate cycle, first carbon oxidation, oxaloacetate => 2-oxoglutarate (module M00010, complete in this genome)
Step 1: Oxaloacetate + Acetyl-CoA => Citrate. Citrate + CoA <=> Acetyl-CoA + H2O + Oxaloacetate (R00351, EC 2.3.3.1). Catalysed by citrate synthase: kdn (117156992), 117157006, 117161545.
Step 2: Citrate => Isocitrate. Citrate <=> cis-Aconitate + H2O (R01325, EC 4.2.1.3). Catalysed by aconitate hydratase: 117157171, 117160842. Then: Isocitrate <=> cis-Aconitate + H2O (R01900, EC 4.2.1.3). Catalysed by aconitate hydratase: 117157171, 117160842. Alternatively: Citrate <=> Isocitrate (R01324, EC 4.2.1.3). Catalysed by aconitate hydratase: 117157171, 117160842.
Step 3: Isocitrate => 2-Oxoglutarate. Isocitrate + NADP+ <=> Oxalosuccinate + NADPH + H+ (R01899, EC 1.1.1.42). Catalysed by isocitrate dehydrogenase: Idh (117156627). Then: Oxalosuccinate <=> 2-Oxoglutarate + CO2 (R00268, EC 1.1.1.42). Catalysed by isocitrate dehydrogenase: Idh. Alternatively: Isocitrate + NADP+ <=> 2-Oxoglutarate + CO2 + NADPH + H+ (R00267, EC 1.1.1.42). Catalysed by isocitrate dehydrogenase: Idh. Alternatively: Isocitrate + NAD+ <=> 2-Oxoglutarate + CO2 + NADH + H+ (R00709, EC 1.1.1.41). Catalysed by isocitrate dehydrogenase (NAD+): Idh3b (117157045), Idh3a (117166662).

## Further reactions
3-Methyl-2-oxobutanoic acid <=> L-Valine. L-Valine + 2-Oxoglutarate <=> 3-Methyl-2-oxobutanoic acid + L-Glutamate (R01214, EC 2.6.1.42). Catalysed by branched-chain amino acid aminotransferase: Bcat (117160093).
(S)-3-Methyl-2-oxopentanoic acid <=> L-Isoleucine. L-Isoleucine + 2-Oxoglutarate <=> (S)-3-Methyl-2-oxopentanoic acid + L-Glutamate (R02199, EC 2.6.1.42). Catalysed by branched-chain amino acid aminotransferase: Bcat.
N-Acetylornithine => L-Ornithine. N-Acetylornithine + H2O <=> Acetate + L-Ornithine (R00669, EC 3.5.1.14). Catalysed by aminoacylase: 117154557.
2-Oxoglutarate <=> L-Glutamate. L-Alanine + 2-Oxoglutarate <=> Pyruvate + L-Glutamate (R00258, EC 2.6.1.2). Catalysed by alanine transaminase: 117161188.
Links 2-Oxoglutarate + L-Phenylalanine and L-Glutamate + Phenylpyruvate. L-Phenylalanine + 2-Oxoglutarate <=> Phenylpyruvate + L-Glutamate (R00694, EC 2.6.1.1). Catalysed by aspartate aminotransferase, cytoplasmic: Got1 (117157292); aspartate aminotransferase, mitochondrial: Got2 (117164079).
Links 2-Oxoglutarate + L-Tyrosine and L-Glutamate + 3-(4-Hydroxyphenyl)pyruvate. L-Tyrosine + 2-Oxoglutarate <=> 3-(4-Hydroxyphenyl)pyruvate + L-Glutamate (R00734, EC 2.6.1.1). Catalysed by aspartate aminotransferase, cytoplasmic: Got1; aspartate aminotransferase, mitochondrial: Got2.
2-Oxoglutarate => Succinyl-CoA. 2-Oxoglutarate + CoA + NAD+ <=> Succinyl-CoA + CO2 + NADH + H+ (R08549, EC 1.2.1.105). Catalysed by 2-oxoglutarate dehydrogenase E1 component: Nc73EF (117158523), 117161701; dihydrolipoyl dehydrogenase: 117156978; 2-oxoglutarate dehydrogenase E2 component (dihydrolipoamide succinyltransferase): 117156221.
2-Oxoadipate => Glutaryl-CoA. 2-Oxoadipate + CoA + NAD+ <=> Glutaryl-CoA + CO2 + NADH + H+ (R01933, EC 1.2.1.-). Catalysed by dihydrolipoyl dehydrogenase: 117156978; 2-oxoglutarate dehydrogenase E2 component (dihydrolipoamide succinyltransferase): 117156221; 2-oxoadipate dehydrogenase E1 component: 117161398.
2-Oxoadipate <=> L-2-Aminoadipate. L-2-Aminoadipate + 2-Oxoglutarate <=> 2-Oxoadipate + L-Glutamate (R01939, EC 2.6.1.39). Catalysed by kynurenine/2-aminoadipate aminotransferase: 117156189, 117158232.
Pyruvate => Acetyl-CoA. Pyruvate + CoA + NAD+ <=> Acetyl-CoA + CO2 + NADH + H+ (R00209, EC 1.2.1.104). Catalysed by pyruvate dehydrogenase E1 component subunit alpha: 117153509, 117158298; pyruvate dehydrogenase E1 component subunit beta: Pdhb (117158048); dihydrolipoyl dehydrogenase: 117156978; pyruvate dehydrogenase E2 component (dihydrolipoyllysine-residue acetyltransferase): 117160079, muc (117161376).
3-Methyl-2-oxobutanoic acid => 2-Methylpropanoyl-CoA. 3-Methyl-2-oxobutanoic acid + CoA + NAD+ <=> 2-Methylpropanoyl-CoA + CO2 + NADH + H+ (R01210, EC 1.2.1.25). Catalysed by 2-oxoisovalerate dehydrogenase E1 component subunit alpha: BckdhA (117156310); 2-oxoisovalerate dehydrogenase E1 component subunit beta: BckdhB (117164754); dihydrolipoyl dehydrogenase: 117156978; 2-oxoisovalerate dehydrogenase E2 component (dihydrolipoyl transacylase): Dbct (117161404).
2-Oxobutanoate <=> (S)-2-Aminobutanoate. (S)-2-Aminobutanoate + 2-Oxoglutarate <=> 2-Oxobutanoate + L-Glutamate (R10991, EC 2.6.1.42). Catalysed by branched-chain amino acid aminotransferase: Bcat.
2-Oxobutanoate <=> (S)-2-Aminobutanoate. L-Alanine + 2-Oxobutanoate <=> Pyruvate + (S)-2-Aminobutanoate (R10992, EC 2.6.1.44). Catalysed by alanine-glyoxylate transaminase / (R)-3-amino-2-methylpropionate-pyruvate transaminase: 117166801.
(S)-3-Methyl-2-oxopentanoic acid => (S)-2-Methylbutanoyl-CoA. (S)-3-Methyl-2-oxopentanoic acid + CoA + NAD+ <=> (S)-2-Methylbutanoyl-CoA + CO2 + NADH + H+ (R03171, EC 1.2.1.25). Catalysed by 2-oxoisovalerate dehydrogenase E1 component subunit alpha: BckdhA; 2-oxoisovalerate dehydrogenase E1 component subunit beta: BckdhB; dihydrolipoyl dehydrogenase: 117156978; 2-oxoisovalerate dehydrogenase E2 component (dihydrolipoyl transacylase): Dbct.
Oxaloacetate <=> L-Aspartate. L-Aspartate + 2-Oxoglutarate <=> Oxaloacetate + L-Glutamate (R00355, EC 2.6.1.1). Catalysed by aspartate aminotransferase, cytoplasmic: Got1; aspartate aminotransferase, mitochondrial: Got2.
4-Methyl-2-oxopentanoate <=> L-Leucine. L-Leucine + 2-Oxoglutarate <=> 4-Methyl-2-oxopentanoate + L-Glutamate (R01090, EC 2.6.1.42). Catalysed by branched-chain amino acid aminotransferase: Bcat.
4-Methyl-2-oxopentanoate => 3-Methylbutanoyl-CoA. 4-Methyl-2-oxopentanoate + CoA + NAD+ <=> 3-Methylbutanoyl-CoA + CO2 + NADH + H+ (R01651, EC 1.2.1.25). Catalysed by 2-oxoisovalerate dehydrogenase E1 component subunit alpha: BckdhA; 2-oxoisovalerate dehydrogenase E1 component subunit beta: BckdhB; dihydrolipoyl dehydrogenase: 117156978; 2-oxoisovalerate dehydrogenase E2 component (dihydrolipoyl transacylase): Dbct.
L-Alanine <=> Pyruvate. L-Alanine + Glyoxylate <=> Pyruvate + Glycine (R00369, EC 2.6.1.44). Catalysed by alanine-glyoxylate transaminase / (R)-3-amino-2-methylpropionate-pyruvate transaminase: 117166801; alanine-glyoxylate transaminase / serine-glyoxylate transaminase / serine-pyruvate transaminase: Agxt (117160593).
Links 2-Oxo-5-methylthiopentanoic acid and Homomethionine. 2-Oxo-5-methylthiopentanoic acid + L-Amino acid <=> Homomethionine + 2-Oxo acid (R08622, EC 2.6.1.-). Catalysed by branched-chain amino acid aminotransferase: Bcat.
Links 2-Oxo-6-methylthiohexanoic acid and Dihomomethionine. 2-Oxo-6-methylthiohexanoic acid + L-Amino acid <=> Dihomomethionine + 2-Oxo acid (R08626, EC 2.6.1.-). Catalysed by branched-chain amino acid aminotransferase: Bcat.

## Modules complete in this genome
Citrate cycle, first carbon oxidation, oxaloacetate => 2-oxoglutarate (M00010)
Citrate cycle, second carbon oxidation, 2-oxoglutarate => oxaloacetate (M00011)
Pyruvate oxidation, pyruvate => acetyl-CoA (M00307)

## Related pathways
Citrate cycle (TCA cycle); Arginine biosynthesis; Alanine, aspartate and glutamate metabolism; Glycine, serine and threonine metabolism; Cysteine and methionine metabolism; Valine, leucine and isoleucine biosynthesis; Lysine degradation; Pyruvate metabolism; Propanoate metabolism
